AGORA2 Clostridium sp D5: Glutathione metabolism
Organism: Clostridium sp D5
3 reactions and 5 genes.

reaction | equation | compartment | EC | gene rule | PMID
Alanyl Aminopeptidase (Cys-Gly) | L-cysteinylglycine + H2O → L-cysteine + Glycine | cytosol | 3.4.11.1, 3.4.11.2, 3.4.11.23, 3.4.13.-, 3.4.13.18 | HMPREF0240_RS19800 or HMPREF0240_RS01475 or (HMPREF0240_RS15110 or HMPREF0240_RS02685) | -
Gamma-glutamyltransferase | L-cysteinylglycine + L-glutamate → Reduced glutathione + H2O | cytosol | 2.3.2.2 | - | -
Glutathione Peroxidase | 2 Reduced glutathione + Hydrogen peroxide → Oxidized glutathione + 2 H2O | cytosol | 1.11.1.9 | HMPREF0240_RS07295 | -

Genes: HMPREF0240_RS19800, HMPREF0240_RS01475, HMPREF0240_RS15110, HMPREF0240_RS02685, HMPREF0240_RS07295